Lactobacillus rhamnosus strain Lrh6 (Tjmoutinho/Lactobacillus): Glyoxylate and dicarboxylate metabolism
Organism: Lacticaseibacillus rhamnosus
8 reactions and 10 genes.
The model file names no subsystems; reactions are grouped by the subsystem or pathway that their identifiers have in BiGG, VMH, KEGG or MetaCyc, so a group may be only a fragment of its pathway.

reaction | equation | compartment | EC | gene rule | PMID
(R)-Glycerate:NAD+ oxidoreductase | NAD + Glycerate ⇌ NADH + H+ + Tartronate semialdehyde | cytosol | 1.1.1.60 | 47715_._153_._peg_._1393 or 47715_._153_._peg_._1393 | -
(R)-Glycerate:NADP+ oxidoreductase | NADP + Glycerate ⇌ NADPH + H+ + Tartronate semialdehyde | cytosol | 1.1.1.60 | 47715_._153_._peg_._1393 or 47715_._153_._peg_._1393 | -
glycine synthase | NAD + Glycine + Tetrahydrofolate ⇌ NADH + CO2 + NH3 + 5-10-Methylenetetrahydrofolate | cytosol | 1.4.4.2, 1.8.1.4, 2.1.2.10 | 47715_._153_._peg_._2674 | -
4-hydroxy-2-oxoglutarate glyoxylate-lyase (pyruvate-forming) | 4-Hydroxy-2-oxoglutarate ⇌ Pyruvate + Glyoxalate | cytosol | 4.1.3.16, 4.1.3.42 | ((47715_._153_._peg_._1340 or 47715_._153_._peg_._1348 or 47715_._153_._peg_._323 or 47715_._153_._peg_._324) and (47715_._153_._peg_._1340 or 47715_._153_._peg_._323)) or (47715_._153_._peg_._1340 or 47715_._153_._peg_._323) | -
Glycolate:NADP+ oxidoreductase | NADP + Glycolate ⇌ NADPH + Glyoxalate + H+ | cytosol | 1.1.1.26, 1.1.1.79 | 47715_._153_._peg_._1800 and 47715_._153_._peg_._1800 | -
Glycolate:NAD+ oxidoreductase | NAD + Glycolate ⇌ NADH + Glyoxalate + H+ | cytosol | 1.1.1.26, 1.1.1.29, 1.1.99.14 | (47715_._153_._peg_._1800 and 47715_._153_._peg_._1800) or 47715_._153_._peg_._1800 | -
2-Phosphoglycolate phosphohydrolase | H2O + 2-Phosphoglycolate → Phosphate + Glycolate | cytosol | 3.1.3.18 | 47715_._153_._peg_._2358 | -
hydroxypyruvate carboxy-lyase (glycolaldehyde-forming) | H+ + Hydroxypyruvate ⇌ CO2 + Glycolaldehyde | cytosol | 4.1.1.40 | 47715_._153_._peg_._1045 or 47715_._153_._peg_._1046 | -